Lipopolysaccharide biosynthesis in Haemophilus influenzae PittGG
Subsystem of 374931.10 (emmamglass/PATHGENN), a genome-scale metabolic model of Haemophilus influenzae PittGG. It holds 21 reactions and 25 genes.
The model file names no subsystems; reactions are grouped by the subsystem or pathway that their identifiers have in BiGG, VMH, KEGG or MetaCyc, so a group may be only a fragment of its pathway.
The model names genes by KEGG entries, such as hit:NTHI0880. These are probably homologs, not this organism's own genes.

reaction | equation | compartment | EC | gene rule | PMID
rxn16613_c: D-Glycero-Alpha-D-Manno-Heptose 1,7-Bisphosphate 7-Phosphohydrolase | (5R)-5-[(1R)-1-hydroxy-2-(phosphonatooxy)ethyl]-1-O-phosphonato-alpha-D-lyxopyranose + H2O <=> 1-O-phosphonato-D-glycero-alpha-D-manno-heptopyranose + Phosphate | cytosol | 3.1.3.83 | hit:NTHI0880 | -
rxn13947_c: sedoheptulose 7-phosphate isomerase | Sedoheptulose7-phosphate <=> D-Glycero-D-manno-heptose7-phosphate | cytosol | 5.3.1.28 | hit:NTHI1959 or hiq:CGSHiGG_09600 | -
rxn13941_c: D-glycero-D-manno-heptose 7-phosphate kinase | ATP + D-Glycero-D-manno-heptose7-phosphate <=> ADP + H+ + D-Glycero-D-manno-heptose1-7-bisphosphate | cytosol | 2.7.1.167 | hiq:CGSHiGG_00330 | -
rxn03919_c: D-Glycero-Beta-D-Manno-Heptose 1,7-Bisphosphate 7-Phosphohydrolase | D-Glycero-D-manno-heptose1-7-bisphosphate + H2O <=> D-Glycero-D-manno-heptose1-phosphate + Phosphate | cytosol | 3.1.3.82 | hit:NTHI0880 | -
rxn13940_c: D-glycero-D-manno-hepose 1-phosphate adenyltransferase | ATP + D-Glycero-D-manno-heptose1-phosphate => ADP-D-glycero-D-manno-heptose + PPi | cytosol | 2.7.7.70 | hiq:CGSHiGG_00330 | -
rxn03511_c: ADP-D-glycero-D-manno-heptose 6-epimerase | ADP-D-glycero-D-manno-heptose <=> ADP-L-glycero-D-manno-heptose | cytosol | 5.1.3.20 | hiq:CGSHiGG_09225 | -
rxn16611_c: D-glycero-alpha-D-manno-heptose 7-phosphate aldose-ketose-isomerase | Sedoheptulose7-phosphate <=> (5R)-5-[(1R)-1-hydroxy-2-(phosphonatooxy)ethyl]-alpha-D-lyxopyranose | cytosol | 5.3.1.28 | hit:NTHI1959 or hiq:CGSHiGG_09600 | -
rxn20046_c: Udp-2,3-Diacylglucosamine Pyrophosphatase | H2O + UDP-2,3-bis(3-hydroxytetradecanoyl)glucosamine => 2 H+ + UMP + Lipid X | cytosol | 3.6.1.54 | hiq:CGSHiGG_07140 | -
rxn03159_c: Udp-2,3-Bis(3-Hydroxytetradecanoyl)Glucosamine:2,3-Bis-(3-Hydroxytetradecanoyl)-Alpha-D-Glucosaminyl-1-Phosphate 2,3-Bis(3-Hydroxytetradecanoyl)-Glucosaminyltransferase | UDP-2,3-bis(3-hydroxytetradecanoyl)glucosamine + Lipid X <=> Lipid A disaccharide + UDP | cytosol | 2.4.1.182 | bacc:BRDCF_p905 or hiq:CGSHiGG_08930 | -
rxn27286_c: Lipid-A 4'-Kinase | Lipid A disaccharide + ATP <=> Lipid IV(A) + ADP + H+ | cytosol | 2.7.1.130 | hiu:HIB_00520 or hiq:CGSHiGG_02805 | -
rxn03182_c: Cmp-3-Deoxy-D-Manno-Oct-2-Ulosonate:Lipid Iva 3-Deoxy-D-Manno-Oct-2-Ulosonate Transferase | CMP-KDO + Lipid IV(A) <=> KDO-lipid IV(A) + CMP + H+ | cytosol | 2.4.99.12 | hor:Hore_18890 or hiq:CGSHiGG_06540 or hhl:Halha_2401 | -
rxn03439_c: Cmp-3-Deoxy-D-Manno-Oct-2-Ulosonate:(Kdo)-Lipid Iva 3-Deoxy-D-Manno-Oct-2-Ulosonate Transferase | CMP-KDO + KDO-lipid IV(A) <=> kdo2-lipid iva + CMP + H+ | cytosol | 2.4.99.13 | hor:Hore_18890 or hiq:CGSHiGG_06540 or hhl:Halha_2401 | -
rxn20026_c: LAUROYLACYLTRAN-RXN | Dodecanoyl-ACP + kdo2-lipid iva <=> Lauroyl-KDO2-lipid IV(A) + ACP | cytosol | 2.3.1.-, 2.3.1.241 | hiq:CGSHiGG_00325 | -
rxn06848_c: Endotoxin Synthesis (myristoyl transferase) | kdo2-lipid a + ACP <=> Lauroyl-KDO2-lipid IV(A) + Myristoyl-ACP | cytosol | 2.3.1.- | hiq:CGSHiGG_03610 or btrh:F543_17070 | -
rxn06729_c: (R)-3-Hydroxytetradecanoly-[Acyl-Carrier-Protein]:Udp-N-Acetyl-Glucosamine 3-O-(3-Hydroxytetradecanoyl)Transferase | UDP-N-acetylglucosamine + H+ + HMA <=> UDP-3-O-(beta-hydroxymyristoyl)-N-acetylglucosamine + ACP | cytosol | 2.3.1.129 | hpr:PARA_10200 or aap:NT05HA_1549 | -
rxn31098_c: LpxC deacetylase | H2O + UDP-3-O-(beta-hydroxymyristoyl)-N-acetylglucosamine <=> UDP-3-O-(beta-hydroxymyristoyl)-D-glucosamine + Acetate | cytosol | 3.5.1.108 | hiq:CGSHiGG_09380 | -
rxn06723_c: (3R)-3-Hydroxymyristoyl-[Acyl-Carrier Protein]:Udp-3-O-[(3R)-3-Hydroxymyristoyl]-Alpha-D-Glucosamine N-Acetyltransferase | UDP-2,3-bis(3-hydroxytetradecanoyl)glucosamine + ACP <=> UDP-3-O-(beta-hydroxymyristoyl)-D-glucosamine + HMA | cytosol | 2.3.1.191 | hiq:CGSHiGG_08135 | -
rxn21639_c: Atp:(Kdo)-Lipid Iva 3-Deoxy-Alpha-D-Manno-Oct-2-Ulopyranose 4-Phosphotransferase | ATP + KDO-lipid IV(A) <=> 4-O-Phospho-alpha-Kdo-(2->6)-lipid IVA + ADP + H+ | cytosol | 2.7.1.166 | hiq:CGSHiGG_04085 | -
rxn32365_c: 2-Dehydro-3-deoxy-D-octonate-8-phosphate | H2O + Phosphoenolpyruvate + D-Arabinose5-phosphate => Phosphate + 3-Deoxy-D-manno-octulosonate8-phosphate | cytosol | 2.5.1.55, 4.1.2.16 | hiq:CGSHiGG_00170 | -
rxn32076_c: 3-Deoxy-Manno-Octulosonate-8-Phosphatase | 3-Deoxy-D-manno-octulosonate8-phosphate + H2O => KDO + Phosphate | cytosol | 3.1.3.45 | hiq:CGSHiGG_02130 or era:ERE_05920 | -
rxn02405_c: CTP:3-deoxy-D-manno-octulosonate cytidylyltransferase | CTP + KDO => CMP-KDO + PPi + H+ | cytosol | 2.7.7.38 | hiq:CGSHiGG_02800 | -